Pyruvate metabolism in an organism or community that the file does not name
Subsystem of SRR9206220.asm1 (Gibbons-Lab/2021_microbiome_course_data), a genome-scale metabolic model of an organism or community that the file does not name. It holds 18 reactions and 27 genes.
The model file names no subsystems; reactions are grouped by the subsystem or pathway that their identifiers have in BiGG, VMH, KEGG or MetaCyc, so a group may be only a fragment of its pathway.

reaction | equation | compartment | EC | gene rule | PMID
AADb | Acetate + ATP <=> Acetyl-adenylate + Diphosphate | cytosol | - | k141_1340_3 | -
AADa | Acetyl-adenylate + CoA <=> Acetyl-CoA + AMP | cytosol | - | k141_1340_3 | -
Acetaldehyde dehydrogenase (acetylating) | Acetaldehyde + CoA + NAD+ <=> Acetyl-CoA + H+ + NADH | cytosol | 1.2.1.10 | k141_2578_1 or k141_998_1 | -
Phosphotransacetylase | Acetyl-CoA + Phosphate <=> Acetyl phosphate + CoA | cytosol | 2.3.1.8 | k141_1245_1 or k141_595_3 | -
Acetate kinase | Acetate + ATP <=> Acetyl phosphate + ADP | cytosol | 2.7.2.1, 2.7.2.15 | k141_1245_2 or k141_331_19 | -
Succinyl-CoA:acetate CoA transferase | Acetate + Succinyl-CoA <=> Acetyl-CoA + Succinate | cytosol | 2.8.3.18 | k141_1723_3 | -
2-alpha-Hydroxyethylthiamine diphosphate lipoamide | Hydroxy ethyl Thiamin diphosphate + Lipoamide <=> S-Acetyldihydrolipoamide + Thiamine diphosphate | cytosol | - | k141_2155_1 or (k141_1596_1 and k141_2155_1) | -
Acetyl-CoA synthetase | Acetate + ATP + CoA => Acetyl-CoA + AMP + Diphosphate | cytosol | 6.2.1.1 | k141_1340_3 | -
Aldose reductase (acetol) | Acetol cytosol + H+ + NADPH => (S)-Propane-1,2-diol + NADP+ | cytosol | - | k141_494_3 | -
D-lactate dehydrogenase | D-Lactate + NAD+ <=> H+ + NADH + Pyruvate | cytosol | 1.1.1.28 | k141_1946_3 or k141_1973_2 | -
Pyruvate formate lyase | CoA + Pyruvate => Acetyl-CoA + Formate | cytosol | 2.3.1.54 | k141_1289_7 or k141_2069_15 or (k141_1289_7 and k141_1289_8) or (k141_2069_14 and k141_2069_15) | -
Pyruvate flavodoxin oxidoreductase | CoA + Flavodoxin (oxidized) - obsolete + H+ + Pyruvate => Acetyl-CoA + CO2 + Flavodoxin (reduced) - obsolete | cytosol | 1.2.7.-, 1.2.7.1 | (k141_1041_2 and k141_1229_3) or (k141_1229_3 and k141_2155_2) | -
Pyruvate oxidase | H+ + O2 + Phosphate + Pyruvate => Acetyl phosphate + CO2 + Hydrogen peroxide | cytosol | - | k141_2117_1 | -
Sodium transport out via ABC system | ATP [cytosol] + H2O [cytosol] + Sodium [cytosol] => ADP [cytosol] + H+ [cytosol] + Sodium [extracellular space] + Phosphate [cytosol] | several | 3.6.3.15, 3.6.3.7 | k141_103_1 or (k141_597_3 and k141_597_5) | -
Oxaloacetate decarboxylase | H+ + Oxaloacetate => CO2 + Pyruvate | cytosol | 1.1.1.38, 1.1.1.40, 4.1.1.3 | k141_595_3 or k141_773_6 | -
Oxaloacetate decarboxylase sodium pump | H+ [cytosol] + 2 Sodium [cytosol] + Oxaloacetate [cytosol] => CO2 [cytosol] + 2 Sodium [periplasm] + Pyruvate [cytosol] | several | - | k141_1200_3 and k141_773_6 | -
Alcohol dehydrogenase  reverse rxn  acetaldehyde   ethanol | Acetaldehyde + H+ + NADH <=> Ethanol + NAD+ | cytosol | 1.1.1.1, 1.1.1.71 | k141_808_4 | -
Alcohol dehydrogenase (ethanol) | Ethanol + NAD+ <=> Acetaldehyde + H+ + NADH | cytosol | 1.1.1.1, 1.1.1.71 | k141_2578_1 or k141_808_4 or k141_998_1 | -